Pentose phosphate pathway in an organism or community that the file does not name
Subsystem of bin34.mdl (vicru93/Community-scale-metabolic-modelling-in-AD), a genome-scale metabolic model of an organism or community that the file does not name. It holds 5 reactions and 6 genes.
The model file names no subsystems; reactions are grouped by the subsystem or pathway that their identifiers have in BiGG, VMH, KEGG or MetaCyc, so a group may be only a fragment of its pathway.

1. 2-deoxy-D-ribose-5-phosphate acetaldehyde-lyase (D-glyceraldehyde-3-phosphate-forming) (rxn00784_c0), EC 4.1.2.4
   deoxyribose-5-phosphate ⇌ Acetaldehyde + Glyceraldehyde3-phosphate  (cytosol)
   Genes: bin34.fa_assembly.RAST.CDS.1704_mRNA and bin34.fa_assembly.RAST.CDS.1704

2. Sedoheptulose-7-phosphate:D-glyceraldehyde-3-phosphate glycolaldehyde transferase (rxn01200_c0), EC 2.2.1.1
   Glyceraldehyde3-phosphate + Sedoheptulose7-phosphate → ribose-5-phosphate + D-Xylulose5-phosphate  (cytosol)

3. D-ribose-5-phosphate aldose-ketose-isomerase (rxn00777_c0), EC 5.3.1.6
   ribose-5-phosphate ⇌ D-Ribulose5-phosphate  (cytosol)
   Genes: bin34.fa_assembly.RAST.CDS.1401 and bin34.fa_assembly.RAST.CDS.1401_mRNA

4. ATP:D-ribose-5-phosphate diphosphotransferase (rxn00770_c0), EC 2.7.6.1
   ATP + ribose-5-phosphate ⇌ AMP + H+ + PRPP  (cytosol)
   Genes: bin34.fa_assembly.RAST.CDS.1081_mRNA and bin34.fa_assembly.RAST.CDS.1081

5. D-Ribulose-5-phosphate 3-epimerase (rxn01116_c0), EC 5.1.3.1
   D-Xylulose5-phosphate → D-Ribulose5-phosphate  (cytosol)

Genes: bin34.fa_assembly.RAST.CDS.1401, bin34.fa_assembly.RAST.CDS.1401_mRNA, bin34.fa_assembly.RAST.CDS.1704_mRNA, bin34.fa_assembly.RAST.CDS.1704, bin34.fa_assembly.RAST.CDS.1081_mRNA, bin34.fa_assembly.RAST.CDS.1081